Thiamine metabolism in Eggerthella sp YY7918
Subsystem of AGORA2 Eggerthella sp YY7918, a genome-scale metabolic model of Eggerthella sp YY7918, version 2.01. It holds 10 reactions and 12 genes.

1. 4-amino-5-hydroxymethyl-2-methylpyrimidine synthetase (AHMMPS)
   5-amino-1-(5-phospho-D-ribosyl)imidazole + H2O → 4-Amino-5-hydroxymethyl-2-methylpyrimidine + glycolaldehyde + 0.5 O2 + phosphate  (cytosol)
   Genes: 502558.6.peg.911

2. hydroxymethylpyrimidine kinase (ATP) (HMPK1), EC 2.7.1.49
   4-Amino-5-hydroxymethyl-2-methylpyrimidine + ATP → 4-Amino-2-methyl-5-phosphomethylpyrimidine + ADP + H+  (cytosol)
   Genes: 502558.6.peg.914

3. phosphomethylpyrimidine kinase (PMPK), EC 2.7.4.7
   4-Amino-2-methyl-5-phosphomethylpyrimidine + ATP → 2-Methyl-4-amino-5-hydroxymethylpyrimidine diphosphate + ADP  (cytosol)
   Genes: 502558.4.898_18.peg

4. thiamine-phosphate diphosphorylase (TMPPP), EC 2.5.1.3
   2-Methyl-4-amino-5-hydroxymethylpyrimidine diphosphate + 4-Methyl-5-(2-phosphoethyl)-thiazole + H+ → Diphosphate + Thiamin monophosphate  (cytosol)
   Genes: 502558.6.peg.913

5. Thiamine-phosphate diphosphorylase (TMPPP_1)
   2-Methyl-4-amino-5-hydroxymethylpyrimidine diphosphate + 4-Methyl-5-[2-(phosphonooxy)ethyl]-1,3-thiazole-2-carboxylate + 2 H+ ⇌ CO2 + Diphosphate + Thiamin monophosphate  (cytosol)
   Genes: 502558.4.897_5.peg

6. 4-amino-2-methyl-5-phosphomethylpyrimidine synthetase (AMPMS3)
   5-amino-1-(5-phospho-D-ribosyl)imidazole + S-Adenosyl-L-methionine → 4-Amino-2-methyl-5-phosphomethylpyrimidine + carbon monoxide + 5-Deoxyadenosine + Formate + 2 H+ + L-methionine  (cytosol)
   Genes: 502558.4.895_16.peg

7. hydroxyethylthiazole kinase (HETZK), EC 2.7.1.50
   4-Methyl-5-(2-hydroxyethyl)-thiazole + ATP → 4-Methyl-5-(2-phosphoethyl)-thiazole + ADP + H+  (cytosol)
   Genes: 502558.6.peg.912

8. tRNA uracil 4-sulfurtransferase (THII)
   Adenylyl-[ThiS protein] + S-sulfanylcysteine-[IscS protein] + NADPH ⇌ AMP + HS-[IscS protein] + NADP+ + Thiocarboxy-[ThiS protein]  (cytosol)
   Genes: 502558.4.1340_21.peg

9. thiazole phosphate synthesis (THZPSN)
   ATP + L-cysteine + 1-deoxy-D-xylulose 5-phosphate + L-tyrosine → 4-Hydroxy-benzyl alcohol + 4-Methyl-5-(2-phosphoethyl)-thiazole + L-alanine + AMP + CO2 + H2O + H+ + Diphosphate  (cytosol)
   Genes: (502558.6.peg.1278 or 502558.6.peg.1666) and 502558.6.peg.1473

10. Thiamin Pyrophosphokinase (Ec 2.7.6.2) (TMDPK)
   ATP + Thiamin → AMP + H+ + Thiamine diphosphate  (cytosol)
   Genes: 502558.6.peg.909

Genes: 502558.6.peg.911, 502558.4.895_16.peg, 502558.6.peg.912, 502558.6.peg.914, 502558.4.898_18.peg, 502558.4.1340_21.peg, 502558.6.peg.1278, 502558.6.peg.1666, 502558.6.peg.1473, 502558.6.peg.909, 502558.6.peg.913, 502558.4.897_5.peg